One subsystem of AGORA2 Eubacterium rectale ERR1022399, a genome-scale metabolic model of Eubacterium rectale ERR1022399, version 2.01: 181 reactions and 22 genes (part 1 of 2).

1. anteisoheptadecanoyl-UDP-glucosyltransferase (monoglucosyl)
   1,2-Dianteisoheptadecanoyl-sn-glycerol + UDPglucose <-> H+ + Monoglucosyl-1,2 dianteisoheptadecanoylglycerol + UDP  (cytosol)
   Genes: ERR1022399.contigs.RAST.CDS.2342

2. anteisoheptadecanoyl-UDP-glucosyltransferase (diglucosyl)
   Monoglucosyl-1,2 dianteisoheptadecanoylglycerol + UDPglucose <-> Diglucosyl-1,2 dianteisoheptadecanoylglycerol + H+ + UDP  (cytosol)
   Genes: ERR1022399.contigs.RAST.CDS.2342

3. 14-methyl-hexa-decanoyl-ACP[acyl-carrier-protein] transferase, EC 2.3.1.180
   14-methyl-hexa-decanoyl-ACP + CoA <-> acyl carrier protein + fa12coa,Anteiso-C17:0 CoA Anteisoheptadecanoyl-CoA  (cytosol)
   Genes: ERR1022399.contigs.RAST.CDS.2384 or ERR1022399.contigs.RAST.CDS.2904

4. 2-methylbutanoyl-CoA[acyl-carrier-protein] transferase, EC 2.3.1.180
   2-methylbutanoyl-CoA(4-) + acyl carrier protein <-> 2-methylbutanoyl-ACP,2-methylbutyryl-ACP + CoA  (cytosol)
   Genes: ERR1022399.contigs.RAST.CDS.2384 or ERR1022399.contigs.RAST.CDS.2904

5. 12-methyl-tetra-decanoyl-ACP[acyl-carrier-protein] transferase, EC 2.3.1.180
   12-methyl-tetra-decanoyl-ACP + CoA <-> acyl carrier protein + fa4coa,Anteiso-C15:0 CoA Anteisopentadecanoyl-CoA  (cytosol)
   Genes: ERR1022399.contigs.RAST.CDS.2384 or ERR1022399.contigs.RAST.CDS.2904

6. 2-methylpropionyl-CoA[acyl-carrier-protein] transferase, EC 2.3.1.180
   acyl carrier protein + isobutyryl-CoA(4-) <-> 2-methylpropionyl-ACP,isobutyryl-ACP + CoA  (cytosol)
   Genes: ERR1022399.contigs.RAST.CDS.2384 or ERR1022399.contigs.RAST.CDS.2904

7. 14-methyl-pentadecanoyl-ACP[acyl-carrier-protein] transferase, EC 2.3.1.180
   14-methyl-pentadecanoyl-ACP + CoA <-> acyl carrier protein + fa6coa,Iso-C16:0 CoA Isohexadecanoyl-CoA  (cytosol)
   Genes: ERR1022399.contigs.RAST.CDS.2904 or ERR1022399.contigs.RAST.CDS.2384

8. 15-methyl-hexa-decanoyl-ACP[acyl-carrier-protein] transferase, EC 2.3.1.180
   15-methyl-hexa-decanoyl-ACP + CoA <-> acyl carrier protein + fa11coa, Iso-C17:0 CoA Isoheptadecanoyl-CoA  (cytosol)
   Genes: ERR1022399.contigs.RAST.CDS.2904 or ERR1022399.contigs.RAST.CDS.2384

9. 13-methyl-tetra-decanoyl-ACP[acyl-carrier-protein] transferase, EC 2.3.1.180
   13-methyl-tetra-decanoyl-ACP + CoA <-> acyl carrier protein + fa3coa,Iso-C15:0 CoA Isopentadecanoyl-CoA  (cytosol)
   Genes: ERR1022399.contigs.RAST.CDS.2904 or ERR1022399.contigs.RAST.CDS.2384

10. 12-methyl-tridecanoyl-ACP[acyl-carrier-protein] transferase, EC 2.3.1.180
   12-methyl-tridecanoyl-ACP + CoA <-> acyl carrier protein + fa1coa,Iso-C14:0 CoA Isotetradecanoyl-CoA  (cytosol)
   Genes: ERR1022399.contigs.RAST.CDS.2384 or ERR1022399.contigs.RAST.CDS.2904

11. 3-methylbutanoyl-CoA[acyl-carrier-protein] transferase, EC 2.3.1.180
   acyl carrier protein + Isovaleryl-CoA <-> 3-methylbutanoyl-ACP,isovaleryl-ACP + CoA  (cytosol)
   Genes: ERR1022399.contigs.RAST.CDS.2904 or ERR1022399.contigs.RAST.CDS.2384

12. hexadecanoyl-ACP[acyl-carrier-protein] transferase, EC 2.3.1.180
   CoA + Palmitoyl-ACP (n-C16:0ACP) <-> acyl carrier protein + Palmitoyl-CoA (n-C16:0CoA)  (cytosol)
   Genes: ERR1022399.contigs.RAST.CDS.2904 or ERR1022399.contigs.RAST.CDS.2384

13. stearyl-ACP[acyl-carrier-protein] transferase, EC 2.3.1.180
   CoA + Octadecanoyl-ACP (n-C18:0ACP) <-> acyl carrier protein + Stearoyl-CoA (n-C18:0CoA)  (cytosol)
   Genes: ERR1022399.contigs.RAST.CDS.2904 or ERR1022399.contigs.RAST.CDS.2384

14. tetradecanoyl-ACP[acyl-carrier-protein] transferase, EC 2.3.1.180
   CoA + Myristoyl-ACP (n-C14:0ACP) <-> acyl carrier protein + Tetradecanoyl-CoA (n-C14:0CoA)  (cytosol)
   Genes: ERR1022399.contigs.RAST.CDS.2384 or ERR1022399.contigs.RAST.CDS.2904

15. myristoyl-1-acylglycerol-3-phosphate O-acyltransferase, EC 2.3.1.51
   1-tetradecanoyl-sn-glycerol 3-phosphate + Tetradecanoyl-CoA (n-C14:0CoA) -> CoA + 1,2-ditetradecanoyl-sn-glycerol 3-phosphate  (cytosol)
   Genes: ERR1022399.contigs.RAST.CDS.2528 or ERR1022399.contigs.RAST.CDS.1848

16. CDP-diacylglycerol synthetase (n-C14:0), EC 2.7.7.41
   CTP + H+ + 1,2-ditetradecanoyl-sn-glycerol 3-phosphate -> CDP-1,2-ditetradecanoylglycerol + Diphosphate  (cytosol)
   Genes: ERR1022399.contigs.RAST.CDS.2790

17. Phosphatidylglycerol synthase (n-C14:0), EC 2.7.8.5
   CDP-1,2-ditetradecanoylglycerol + Glycerol 3-phosphate -> CMP + H+ + Phosphatidylglycerophosphate (ditetradecanoyl, n-C14:0)  (cytosol)
   Genes: ERR1022399.contigs.RAST.CDS.277 or ERR1022399.contigs.RAST.CDS.2556

18. phosphatidylglycerol phosphate phosphatase (n-C14:0), EC 3.1.3.27
   H2O + Phosphatidylglycerophosphate (ditetradecanoyl, n-C14:0) -> Phosphatidylglycerol (ditetradecanoyl, n-C14:0) + phosphate  (cytosol)
   Genes: ERR1022399.contigs.RAST.CDS.338

19. myristoyl-cardiolipin synthase, EC 2.7.8.-
   2 Phosphatidylglycerol (ditetradecanoyl, n-C14:0) <-> cardiolipin (tetratetradecanoyl, n-C14:0) + Glycerol  (cytosol)
   Genes: ERR1022399.contigs.RAST.CDS.2278 or ERR1022399.contigs.RAST.CDS.459 or ERR1022399.contigs.RAST.CDS.276

20. palmitoyl-cardiolipin synthase, EC 2.7.8.-
   2 Phosphatidylglycerol (dihexadecanoyl, n-C16:0) <-> cardiolipin (tetrahexadecanoyl, n-C16:0) + Glycerol  (cytosol)
   Genes: ERR1022399.contigs.RAST.CDS.459 or ERR1022399.contigs.RAST.CDS.2278 or ERR1022399.contigs.RAST.CDS.276

21. stearoyl-cardiolipin synthase, EC 2.7.8.-
   2 Phosphatidylglycerol (dioctadecanoyl, n-C18:0) <-> cardiolipin (tetraoctadecanoyl, n-C18:0) + Glycerol  (cytosol)
   Genes: ERR1022399.contigs.RAST.CDS.2278 or ERR1022399.contigs.RAST.CDS.459 or ERR1022399.contigs.RAST.CDS.276

22. anteisopentadecanoyl-cardiolipin synthase, EC 2.7.8.-
   2 Phosphatidylglycerol (12-methyl-tetradecanoyl, anteiso-C15) <-> cardiolipin (12-methyl-tetradecanoyl, anteiso-C15) + Glycerol  (cytosol)
   Genes: ERR1022399.contigs.RAST.CDS.276 or ERR1022399.contigs.RAST.CDS.2278 or ERR1022399.contigs.RAST.CDS.459

23. anteisoheptadecanoyl-cardiolipin synthase, EC 2.7.8.-
   2 Phosphatidylglycerol (14-methyl-hexadecanoyl, anteiso-C17) <-> cardiolipin (14-methyl-hexadecanoyl, anteiso-C17) + Glycerol  (cytosol)
   Genes: ERR1022399.contigs.RAST.CDS.276 or ERR1022399.contigs.RAST.CDS.459 or ERR1022399.contigs.RAST.CDS.2278

24. isotetradecanoyl-cardiolipin synthase, EC 2.7.8.-
   2 Phosphatidylglycerol (12-methyltridecanoyl, iso-C14) <-> cardiolipin (12-methyl-tridecanoyl, iso-C14) + Glycerol  (cytosol)
   Genes: ERR1022399.contigs.RAST.CDS.276 or ERR1022399.contigs.RAST.CDS.459 or ERR1022399.contigs.RAST.CDS.2278

25. isopentadecanoyl-cardiolipin synthase, EC 2.7.8.-
   2 Phosphatidylglycerol (13-methyltetradecanoyl, iso-C15) <-> cardiolipin (13-methyl-tetradecanoyl, iso-C15) + Glycerol  (cytosol)
   Genes: ERR1022399.contigs.RAST.CDS.276 or ERR1022399.contigs.RAST.CDS.2278 or ERR1022399.contigs.RAST.CDS.459

26. isohexadecanoyl-cardiolipin synthase, EC 2.7.8.-
   2 Phosphatidylglycerol (14-methylpentadecanoyl, iso-C16) <-> cardiolipin (14-methyl-pentadecanoyl, iso-C16) + Glycerol  (cytosol)
   Genes: ERR1022399.contigs.RAST.CDS.276 or ERR1022399.contigs.RAST.CDS.2278 or ERR1022399.contigs.RAST.CDS.459

27. isoheptadecanoyl-cardiolipin synthase, EC 2.7.8.-
   2 Phosphatidylglycerol (15-methyl-hexadecanoyl, iso-C17) <-> cardiolipin (15-methyl-hexadecanoyl, iso-C17) + Glycerol  (cytosol)
   Genes: ERR1022399.contigs.RAST.CDS.276 or ERR1022399.contigs.RAST.CDS.2278 or ERR1022399.contigs.RAST.CDS.459

28. Glycerol Kinase, EC 2.7.1.30
   ATP + Glycerol -> ADP + Glycerol 3-phosphate + H+  (cytosol)
   Genes: ERR1022399.contigs.RAST.CDS.2948

29. glycerol-3-phosphate acyltransferase (C12:0), EC 2.3.1.15
   Dodecanoyl-ACP (n-C12:0ACP) + Glycerol 3-phosphate -> 1-acyl-sn-glycerol 3-phosphate(2-) + acyl carrier protein  (cytosol)
   Genes: ERR1022399.contigs.RAST.CDS.1553 and (ERR1022399.contigs.RAST.CDS.1984 or ERR1022399.contigs.RAST.CDS.2343)

30. 1-tetradecanoyl-sn-glycerol 3-phosphate O-acyltransferase (n-C12:0), EC 2.3.1.51
   1-acyl-sn-glycerol 3-phosphate(2-) + Dodecanoyl-ACP (n-C12:0ACP) -> acyl carrier protein + 1,2-didodecanoyl-sn-glycerol 3-phosphate  (cytosol)
   Genes: ERR1022399.contigs.RAST.CDS.1848 or ERR1022399.contigs.RAST.CDS.2528

31. CDP-diacylglycerol synthetase (n-C12:0), EC 2.7.7.41
   CTP + H+ + 1,2-didodecanoyl-sn-glycerol 3-phosphate -> CDP-1,2-didodecanoylglycerol + Diphosphate  (cytosol)
   Genes: ERR1022399.contigs.RAST.CDS.2790

32. Phosphatidylglycerol synthase (n-C12:0), EC 2.7.8.5
   CDP-1,2-didodecanoylglycerol + Glycerol 3-phosphate -> CMP + H+ + Phosphatidylglycerophosphate (didodecanoyl, n-C12:0)  (cytosol)
   Genes: ERR1022399.contigs.RAST.CDS.2556 or ERR1022399.contigs.RAST.CDS.277

33. phosphatidylglycerol phosphate phosphatase (n-C14:0), EC 3.1.3.27
   H2O + Phosphatidylglycerophosphate (didodecanoyl, n-C12:0) -> Phosphatidylglycerol (didodecanoyl, n-C12:0) + phosphate  (cytosol)
   Genes: ERR1022399.contigs.RAST.CDS.338

34. Phosphatidylserine syntase (n-C12:0), EC 2.7.8.8
   CDP-1,2-didodecanoylglycerol + L-serine -> CMP + H+ + phosphatidylserine (didodecanoyl, n-C12:0)  (cytosol)
   Genes: ERR1022399.contigs.RAST.CDS.2861

35. Phosphatidylserine decarboxylase (n-C12:0), EC 4.1.1.65
   H+ + phosphatidylserine (didodecanoyl, n-C12:0) -> CO2 + phosphatidylethanolamine (didodecanoyl, n-C12:0)  (cytosol)
   Genes: ERR1022399.contigs.RAST.CDS.2860

36. Lysophospholipase L1 (2-acylglycerophosphotidate, n-C12:0), EC 3.1.1.5
   1-acyl-sn-glycerol 3-phosphate(2-) + H2O -> laurate + Glycerol 3-phosphate + H+  (cytosol)
   Genes: ERR1022399.contigs.RAST.CDS.1210

37. glycerol-3-phosphate acyltransferase (C14:0), EC 2.3.1.15
   Glycerol 3-phosphate + Myristoyl-ACP (n-C14:0ACP) -> 1-tetradecanoyl-sn-glycerol 3-phosphate + acyl carrier protein  (cytosol)
   Genes: ERR1022399.contigs.RAST.CDS.1553 and (ERR1022399.contigs.RAST.CDS.1984 or ERR1022399.contigs.RAST.CDS.2343)

38. 1-tetradecanoyl-sn-glycerol 3-phosphate O-acyltransferase (n-C14:0), EC 2.3.1.51
   1-tetradecanoyl-sn-glycerol 3-phosphate + Myristoyl-ACP (n-C14:0ACP) -> acyl carrier protein + 1,2-ditetradecanoyl-sn-glycerol 3-phosphate  (cytosol)
   Genes: ERR1022399.contigs.RAST.CDS.1848 or ERR1022399.contigs.RAST.CDS.2528

39. Lysophospholipase L1 (2-acylglycerophosphotidate, n-C14:0), EC 3.1.1.5
   1-tetradecanoyl-sn-glycerol 3-phosphate + H2O -> Glycerol 3-phosphate + H+ + tetradecanoate (n-C14:0)  (cytosol)
   Genes: ERR1022399.contigs.RAST.CDS.1210

40. glycerol-3-phosphate acyltransferase (C14:1), EC 2.3.1.15
   Glycerol 3-phosphate + cis-tetradec-7-enoyl-[acyl-carrier protein] (n-C14:1) -> 1-tetradec-7-enoyl-sn-glycerol 3-phosphate + acyl carrier protein  (cytosol)
   Genes: (ERR1022399.contigs.RAST.CDS.1984 or ERR1022399.contigs.RAST.CDS.2343) and ERR1022399.contigs.RAST.CDS.1553

41. 1-tetradec-7-enoyl-sn-glycerol 3-phosphate O-acyltransferase (n-C14:1), EC 2.3.1.51
   1-tetradec-7-enoyl-sn-glycerol 3-phosphate + cis-tetradec-7-enoyl-[acyl-carrier protein] (n-C14:1) -> acyl carrier protein + 1,2-ditetradec-7-enoyl-sn-glycerol 3-phosphate  (cytosol)
   Genes: ERR1022399.contigs.RAST.CDS.1848 or ERR1022399.contigs.RAST.CDS.2528

42. CDP-diacylglycerol synthetase (n-C14:1), EC 2.7.7.41
   CTP + H+ + 1,2-ditetradec-7-enoyl-sn-glycerol 3-phosphate -> CDP-1,2-ditetradec-7-enoylglycerol + Diphosphate  (cytosol)
   Genes: ERR1022399.contigs.RAST.CDS.2790

43. Phosphatidylglycerol synthase (n-C14:1), EC 2.7.8.5
   CDP-1,2-ditetradec-7-enoylglycerol + Glycerol 3-phosphate -> CMP + H+ + Phosphatidylglycerophosphate (ditetradec-7-enoyl, n-C14:1)  (cytosol)
   Genes: ERR1022399.contigs.RAST.CDS.277 or ERR1022399.contigs.RAST.CDS.2556

44. phosphatidylglycerol phosphate phosphatase (n-C14:1), EC 3.1.3.27
   H2O + Phosphatidylglycerophosphate (ditetradec-7-enoyl, n-C14:1) -> Phosphatidylglycerol (ditetradec-7-enoyl, n-C14:1) + phosphate  (cytosol)
   Genes: ERR1022399.contigs.RAST.CDS.338

45. Phosphatidylserine syntase (n-C14:1), EC 2.7.8.8
   CDP-1,2-ditetradec-7-enoylglycerol + L-serine -> CMP + H+ + phosphatidylserine (ditetradec-7-enoyl, n-C14:1)  (cytosol)
   Genes: ERR1022399.contigs.RAST.CDS.2861

46. Phosphatidylserine decarboxylase (n-C14:1), EC 4.1.1.65
   H+ + phosphatidylserine (ditetradec-7-enoyl, n-C14:1) -> CO2 + phosphatidylethanolamine (ditetradec-7-enoyl, n-C14:1)  (cytosol)
   Genes: ERR1022399.contigs.RAST.CDS.2860

47. Lysophospholipase L1 (2-acylglycerophosphotidate, n-C14:1), EC 3.1.1.5
   1-tetradec-7-enoyl-sn-glycerol 3-phosphate + H2O -> Glycerol 3-phosphate + H+ + tetradecenoate (n-C14:1)  (cytosol)
   Genes: ERR1022399.contigs.RAST.CDS.1210

48. glycerol-3-phosphate acyltransferase (C16:0), EC 2.3.1.15
   Glycerol 3-phosphate + Palmitoyl-ACP (n-C16:0ACP) -> 1-hexadecanoyl-sn-glycerol 3-phosphate + acyl carrier protein  (cytosol)
   Genes: ERR1022399.contigs.RAST.CDS.1553 and (ERR1022399.contigs.RAST.CDS.1984 or ERR1022399.contigs.RAST.CDS.2343)

49. palmitoyl-1-acylglycerol-3-phosphate O-acyltransferase, EC 2.3.1.51
   1-hexadecanoyl-sn-glycerol 3-phosphate + Palmitoyl-CoA (n-C16:0CoA) -> CoA + 1,2-dihexadecanoyl-sn-glycerol 3-phosphate  (cytosol)
   Genes: ERR1022399.contigs.RAST.CDS.2528 or ERR1022399.contigs.RAST.CDS.1848

50. CDP-diacylglycerol synthetase (n-C16:0), EC 2.7.7.41
   CTP + H+ + 1,2-dihexadecanoyl-sn-glycerol 3-phosphate -> CDP-1,2-dihexadecanoylglycerol + Diphosphate  (cytosol)
   Genes: ERR1022399.contigs.RAST.CDS.2790

51. Phosphatidylglycerol synthase (n-C16:0), EC 2.7.8.5
   CDP-1,2-dihexadecanoylglycerol + Glycerol 3-phosphate -> CMP + H+ + Phosphatidylglycerophosphate (dihexadecanoyl, n-C16:0)  (cytosol)
   Genes: ERR1022399.contigs.RAST.CDS.277 or ERR1022399.contigs.RAST.CDS.2556

52. phosphatidylglycerol phosphate phosphatase (n-C16:0), EC 3.1.3.27
   H2O + Phosphatidylglycerophosphate (dihexadecanoyl, n-C16:0) -> Phosphatidylglycerol (dihexadecanoyl, n-C16:0) + phosphate  (cytosol)
   Genes: ERR1022399.contigs.RAST.CDS.338

53. Phosphatidylserine syntase (n-C16:0), EC 2.7.8.8
   CDP-1,2-dihexadecanoylglycerol + L-serine -> CMP + H+ + phosphatidylserine (dihexadecanoyl, n-C16:0)  (cytosol)
   Genes: ERR1022399.contigs.RAST.CDS.2861

54. Phosphatidylserine decarboxylase (n-C16:0), EC 4.1.1.65
   H+ + phosphatidylserine (dihexadecanoyl, n-C16:0) -> CO2 + phosphatidylethanolamine (dihexadecanoyl, n-C16:0)  (cytosol)
   Genes: ERR1022399.contigs.RAST.CDS.2860

55. 1-hexadecanoyl-sn-glycerol 3-phosphate O-acyltransferase (n-C16:0), EC 2.3.1.51
   1-hexadecanoyl-sn-glycerol 3-phosphate + Palmitoyl-ACP (n-C16:0ACP) -> acyl carrier protein + 1,2-dihexadecanoyl-sn-glycerol 3-phosphate  (cytosol)
   Genes: ERR1022399.contigs.RAST.CDS.1848 or ERR1022399.contigs.RAST.CDS.2528

56. Lysophospholipase L1 (2-acylglycerophosphotidate, n-C16:0), EC 3.1.1.5
   1-hexadecanoyl-sn-glycerol 3-phosphate + H2O -> Glycerol 3-phosphate + H+ + Hexadecanoate (n-C16:0)  (cytosol)
   Genes: ERR1022399.contigs.RAST.CDS.1210

57. glycerol-3-phosphate acyltransferase (C16:1), EC 2.3.1.15
   Glycerol 3-phosphate + cis-hexadec-9-enoyl-[acyl-carrier protein] (n-C16:1) -> 1-hexadec-9-enoyl-sn-glycerol 3-phosphate + acyl carrier protein  (cytosol)
   Genes: ERR1022399.contigs.RAST.CDS.1553 and (ERR1022399.contigs.RAST.CDS.1984 or ERR1022399.contigs.RAST.CDS.2343)

58. 1-hexadec-7-enoyl-sn-glycerol 3-phosphate O-acyltransferase (n-C16:1), EC 2.3.1.51
   1-hexadec-9-enoyl-sn-glycerol 3-phosphate + cis-hexadec-9-enoyl-[acyl-carrier protein] (n-C16:1) -> acyl carrier protein + 1,2-dihexadec-9-enoyl-sn-glycerol 3-phosphate  (cytosol)
   Genes: ERR1022399.contigs.RAST.CDS.2528 or ERR1022399.contigs.RAST.CDS.1848

59. CDP-diacylglycerol synthetase (n-C16:1), EC 2.7.7.41
   CTP + H+ + 1,2-dihexadec-9-enoyl-sn-glycerol 3-phosphate -> CDP-1,2-dihexadec-9-enoylglycerol + Diphosphate  (cytosol)
   Genes: ERR1022399.contigs.RAST.CDS.2790

60. Phosphatidylglycerol synthase (n-C16:1), EC 2.7.8.5
   CDP-1,2-dihexadec-9-enoylglycerol + Glycerol 3-phosphate -> CMP + H+ + Phosphatidylglycerophosphate (dihexadec-9-enoyl, n-C16:1)  (cytosol)
   Genes: ERR1022399.contigs.RAST.CDS.277 or ERR1022399.contigs.RAST.CDS.2556

61. phosphatidylglycerol phosphate phosphatase (n-C16:1), EC 3.1.3.27
   H2O + Phosphatidylglycerophosphate (dihexadec-9-enoyl, n-C16:1) -> Phosphatidylglycerol (dihexadec-9-enoyl, n-C16:1) + phosphate  (cytosol)
   Genes: ERR1022399.contigs.RAST.CDS.338

62. Phosphatidylserine syntase (n-C16:1), EC 2.7.8.8
   CDP-1,2-dihexadec-9-enoylglycerol + L-serine -> CMP + H+ + phosphatidylserine (dihexadec-9-enoyl, n-C16:1)  (cytosol)
   Genes: ERR1022399.contigs.RAST.CDS.2861

63. Phosphatidylserine decarboxylase (n-C16:1), EC 4.1.1.65
   H+ + phosphatidylserine (dihexadec-9-enoyl, n-C16:1) -> CO2 + phosphatidylethanolamine (dihexadec-9enoyl, n-C16:1)  (cytosol)
   Genes: ERR1022399.contigs.RAST.CDS.2860

64. Lysophospholipase L1 (2-acylglycerophosphotidate, n-C16:1), EC 3.1.1.5
   1-hexadec-9-enoyl-sn-glycerol 3-phosphate + H2O -> Glycerol 3-phosphate + H+ + Hexadecenoate (n-C16:1)  (cytosol)
   Genes: ERR1022399.contigs.RAST.CDS.1210

65. glycerol-3-phosphate acyltransferase (C18:0), EC 2.3.1.15
   Glycerol 3-phosphate + Octadecanoyl-ACP (n-C18:0ACP) -> 1-octadecanoyl-sn-glycerol 3-phosphate + acyl carrier protein  (cytosol)
   Genes: ERR1022399.contigs.RAST.CDS.1553 and (ERR1022399.contigs.RAST.CDS.1984 or ERR1022399.contigs.RAST.CDS.2343)

66. stearoyl-1-acylglycerol-3-phosphate O-acyltransferase, EC 2.3.1.51
   1-octadecanoyl-sn-glycerol 3-phosphate + Stearoyl-CoA (n-C18:0CoA) -> CoA + 1,2-dioctadecanoyl-sn-glycerol 3-phosphate  (cytosol)
   Genes: ERR1022399.contigs.RAST.CDS.1848 or ERR1022399.contigs.RAST.CDS.2528

67. CDP-diacylglycerol synthetase (n-C18:0), EC 2.7.7.41
   CTP + H+ + 1,2-dioctadecanoyl-sn-glycerol 3-phosphate -> CDP-1,2-dioctadecanoylglycerol + Diphosphate  (cytosol)
   Genes: ERR1022399.contigs.RAST.CDS.2790

68. Phosphatidylglycerol synthase (n-C18:0), EC 2.7.8.5
   CDP-1,2-dioctadecanoylglycerol + Glycerol 3-phosphate -> CMP + H+ + Phosphatidylglycerophosphate (dioctadecanoyl, n-C18:0)  (cytosol)
   Genes: ERR1022399.contigs.RAST.CDS.2556 or ERR1022399.contigs.RAST.CDS.277

69. phosphatidylglycerol phosphate phosphatase (n-C18:0), EC 3.1.3.27
   H2O + Phosphatidylglycerophosphate (dioctadecanoyl, n-C18:0) -> Phosphatidylglycerol (dioctadecanoyl, n-C18:0) + phosphate  (cytosol)
   Genes: ERR1022399.contigs.RAST.CDS.338

70. Phosphatidylserine syntase (n-C18:0), EC 2.7.8.8
   CDP-1,2-dioctadecanoylglycerol + L-serine -> CMP + H+ + phosphatidylserine (dioctadecanoyl, n-C18:0)  (cytosol)
   Genes: ERR1022399.contigs.RAST.CDS.2861

71. Phosphatidylserine decarboxylase (n-C18:0), EC 4.1.1.65
   H+ + phosphatidylserine (dioctadecanoyl, n-C18:0) -> CO2 + phosphatidylethanolamine (dioctadecanoyl, n-C18:0)  (cytosol)
   Genes: ERR1022399.contigs.RAST.CDS.2860

72. 1-octadecanoyl-sn-glycerol 3-phosphate O-acyltransferase (n-C18:0), EC 2.3.1.51
   1-octadecanoyl-sn-glycerol 3-phosphate + Octadecanoyl-ACP (n-C18:0ACP) -> acyl carrier protein + 1,2-dioctadecanoyl-sn-glycerol 3-phosphate  (cytosol)
   Genes: ERR1022399.contigs.RAST.CDS.2528 or ERR1022399.contigs.RAST.CDS.1848

73. Lysophospholipase L1 (2-acylglycerophosphotidate, n-C18:0), EC 3.1.1.5
   1-octadecanoyl-sn-glycerol 3-phosphate + H2O -> Glycerol 3-phosphate + H+ + octadecanoate (n-C18:0)  (cytosol)
   Genes: ERR1022399.contigs.RAST.CDS.1210

74. glycerol-3-phosphate acyltransferase (C18:1), EC 2.3.1.15
   Glycerol 3-phosphate + cis-octadec-11-enoyl-[acyl-carrier protein] (n-C18:1) -> 1-octadec-11-enoyl-sn-glycerol 3-phosphate + acyl carrier protein  (cytosol)
   Genes: (ERR1022399.contigs.RAST.CDS.2343 or ERR1022399.contigs.RAST.CDS.1984) and ERR1022399.contigs.RAST.CDS.1553

75. 1-octadec-7-enoyl-sn-glycerol 3-phosphate O-acyltransferase (n-C18:1), EC 2.3.1.51
   1-octadec-11-enoyl-sn-glycerol 3-phosphate + cis-octadec-11-enoyl-[acyl-carrier protein] (n-C18:1) -> acyl carrier protein + 1,2-dioctadec-11-enoyl-sn-glycerol 3-phosphate  (cytosol)
   Genes: ERR1022399.contigs.RAST.CDS.2528 or ERR1022399.contigs.RAST.CDS.1848

76. CDP-diacylglycerol synthetase (n-C18:1), EC 2.7.7.41
   CTP + H+ + 1,2-dioctadec-11-enoyl-sn-glycerol 3-phosphate -> CDP-1,2-dioctadec-11-enoylglycerol + Diphosphate  (cytosol)
   Genes: ERR1022399.contigs.RAST.CDS.2790

77. Phosphatidylglycerol synthase (n-C18:1), EC 2.7.8.5
   CDP-1,2-dioctadec-11-enoylglycerol + Glycerol 3-phosphate -> CMP + H+ + Phosphatidylglycerophosphate (dioctadec-11-enoyl, n-C18:1)  (cytosol)
   Genes: ERR1022399.contigs.RAST.CDS.2556 or ERR1022399.contigs.RAST.CDS.277

78. phosphatidylglycerol phosphate phosphatase (n-C18:1), EC 3.1.3.27
   H2O + Phosphatidylglycerophosphate (dioctadec-11-enoyl, n-C18:1) -> Phosphatidylglycerol (dioctadec-11-enoyl, n-C18:1) + phosphate  (cytosol)
   Genes: ERR1022399.contigs.RAST.CDS.338

79. Phosphatidylserine syntase (n-C18:1), EC 2.7.8.8
   CDP-1,2-dioctadec-11-enoylglycerol + L-serine -> CMP + H+ + phosphatidylserine (dioctadec-11-enoyl, n-C18:1)  (cytosol)
   Genes: ERR1022399.contigs.RAST.CDS.2861

80. Phosphatidylserine decarboxylase (n-C18:1), EC 4.1.1.65
   H+ + phosphatidylserine (dioctadec-11-enoyl, n-C18:1) -> CO2 + phosphatidylethanolamine (dioctadec-11-enoyl, n-C18:1)  (cytosol)
   Genes: ERR1022399.contigs.RAST.CDS.2860

81. Lysophospholipase L1 (2-acylglycerophosphotidate, n-C18:1), EC 3.1.1.5
   1-octadec-11-enoyl-sn-glycerol 3-phosphate + H2O -> Glycerol 3-phosphate + H+ + octadecenoate (n-C18:1)  (cytosol)
   Genes: ERR1022399.contigs.RAST.CDS.1210

82. anteisopentadecanoyl-glycerol-3-phosphate O-acyltransferase, EC 2.3.1.15
   fa4coa,Anteiso-C15:0 CoA Anteisopentadecanoyl-CoA + Glycerol 3-phosphate + H+ -> 1-anteisopentadecanoyl-sn-glycerol 3-phosphate (12-methyl-tetradecanoyl, anteiso-C15) + CoA  (cytosol)
   Genes: (ERR1022399.contigs.RAST.CDS.1984 or ERR1022399.contigs.RAST.CDS.2343) and ERR1022399.contigs.RAST.CDS.1553

83. anteisopentadecanoyl-1-acylglycerol-3-phosphate O-acyltransferase, EC 2.3.1.51
   1-anteisopentadecanoyl-sn-glycerol 3-phosphate (12-methyl-tetradecanoyl, anteiso-C15) + fa4coa,Anteiso-C15:0 CoA Anteisopentadecanoyl-CoA -> CoA + H+ + 1,2-dianteisopentadecanoyl-sn-glycerol 3-phosphate (12-methyl-tetradecanoyl, anteiso-C15)  (cytosol)
   Genes: ERR1022399.contigs.RAST.CDS.1848 or ERR1022399.contigs.RAST.CDS.2528

84. anteisopentadecanoyl-phosphatidate cytidylyltransferase, EC 2.7.7.41
   CTP + H+ + 1,2-dianteisopentadecanoyl-sn-glycerol 3-phosphate (12-methyl-tetradecanoyl, anteiso-C15) -> CDP-1,2-dianteisopentadecanoylglycerol (12-methyl-tetradecanoyl, anteiso-C15) + Diphosphate  (cytosol)
   Genes: ERR1022399.contigs.RAST.CDS.2790

85. anteisopentadecanoyl-CDPdiacylglycerolsn-glycerol-3-phosphate 3-phosphatidyltransferase, EC 2.7.8.5
   CDP-1,2-dianteisopentadecanoylglycerol (12-methyl-tetradecanoyl, anteiso-C15) + Glycerol 3-phosphate -> CMP + H+ + Phosphatidylglycerophosphate (12-methyl-tetradecanoyl, anteiso-C15)  (cytosol)
   Genes: ERR1022399.contigs.RAST.CDS.2556 or ERR1022399.contigs.RAST.CDS.277

86. anteisopentadecanoyl-Phosphatidylglycerophosphate phosphohydrolase, EC 3.1.3.27
   H2O + Phosphatidylglycerophosphate (12-methyl-tetradecanoyl, anteiso-C15) -> Phosphatidylglycerol (12-methyl-tetradecanoyl, anteiso-C15) + phosphate  (cytosol)
   Genes: ERR1022399.contigs.RAST.CDS.338

87. anteisopentadecanoyl-CDPdiacylglycerol-serine O-phosphatidyltransferase, EC 2.7.8.8
   CDP-1,2-dianteisopentadecanoylglycerol (12-methyl-tetradecanoyl, anteiso-C15) + L-serine -> CMP + H+ + Phosphatidylserine (12-methyl-tetradecanoyl, anteiso-C15)  (cytosol)
   Genes: ERR1022399.contigs.RAST.CDS.2861

88. anteisopentadecanoyl-phosphatidylserine decarboxylase, EC 4.1.1.65
   H+ + Phosphatidylserine (12-methyl-tetradecanoyl, anteiso-C15) -> CO2 + Phosphatidylethanolamine (12-methyl-tetradecanoyl, anteiso-C15)  (cytosol)
   Genes: ERR1022399.contigs.RAST.CDS.2860

89. anteisoheptadecanoyl-glycerol-3-phosphate O-acyltransferase, EC 2.3.1.15
   fa12coa,Anteiso-C17:0 CoA Anteisoheptadecanoyl-CoA + Glycerol 3-phosphate -> 1-anteisoheptadecanoyl-sn-glycerol 3-phosphate (14-methyl-hexadecanoyl, anteiso-C17) + CoA  (cytosol)
   Genes: ERR1022399.contigs.RAST.CDS.1553 and (ERR1022399.contigs.RAST.CDS.1984 or ERR1022399.contigs.RAST.CDS.2343)

90. anteisoheptadecanoyl-1-acylglycerol-3-phosphate O-acyltransferase, EC 2.3.1.51
   1-anteisoheptadecanoyl-sn-glycerol 3-phosphate (14-methyl-hexadecanoyl, anteiso-C17) + fa12coa,Anteiso-C17:0 CoA Anteisoheptadecanoyl-CoA -> CoA + 1,2-dianteisoheptadecanoyl-sn-glycerol 3-phosphate (14-methyl-hexadecanoyl, anteiso-C17)  (cytosol)
   Genes: ERR1022399.contigs.RAST.CDS.1848 or ERR1022399.contigs.RAST.CDS.2528

Subsystem: Glycerophospholipid metabolism